D-Alanine metabolism in Pelagibacter ubique (strain HTCC1062)
Subsystem of Path2Models BMID000000141928, a genome-scale metabolic model of Pelagibacter ubique (strain HTCC1062). It holds 1 reaction and 1 gene.
The model assigns no subsystems; reactions are grouped by the KEGG pathway of their KEGG reaction, so a group may be only a fragment of its pathway. Arrows are two-way because the pipeline did not curate directions.

reaction | equation | compartment | EC | gene rule | PMID
MNXR614_i: D-alanine:D-alanine ligase (ADP-forming) | H(+) + D-alanyl-D-alanine + ADP + phosphate ⇌ 2 D-alanine zwitterion + ATP | intracellular | 6.3.2.4 | SAR11_RS00110 | -